1916227.0 (lanl/friendlyNets): Valine, leucine and isoleucine degradation
Organism: Candidatus Gastranaerophilales bacterium HUM_14
3 reactions and 1 gene.
The model file names no subsystems; reactions are grouped by the subsystem or pathway that their identifiers have in BiGG, VMH, KEGG or MetaCyc, so a group may be only a fragment of its pathway.

1. L-Isoleucine:2-oxoglutarate aminotransferase (rxn01575_c0), EC 2.6.1.42
   2-Oxoglutarate + L-Isoleucine <=> 3MOP + L-Glutamate  (cytosol)
   Genes: DAB08887.1

2. L-Valine:2-oxoglutarate aminotransferase (rxn00903_c0), EC 2.6.1.42, 2.6.1.6
   L-Valine + 2-Oxoglutarate <=> L-Glutamate + 3-Methyl-2-oxobutanoate  (cytosol)
   Genes: DAB08887.1

3. L-Leucine:2-oxoglutarate aminotransferase (rxn00806_c0), EC 2.6.1.42, 2.6.1.6, 2.6.1.67
   2-Oxoglutarate + L-Leucine <=> 4MOP + L-Glutamate  (cytosol)
   Genes: DAB08887.1